One subsystem of Path2Models BMID000000142268, a genome-scale metabolic model of Thermogladius cellulolyticus (strain 1633): 13 reactions and 10 genes.
The model assigns no subsystems; reactions are grouped by the KEGG pathway of their KEGG reaction, so a group may be only a fragment of its pathway. Arrows are two-way because the pipeline did not curate directions.

reaction | equation | compartment | EC | gene rule | PMID
D-fructose-1,6-bisphosphate D-glyceraldehyde-3-phosphate-lyase (glycerone-phosphate-forming) | D-fructofuranose 1,6-bisphosphate(4-) ⇌ D-glyceraldehyde 3-phosphate + glycerone phosphate | intracellular | 4.1.2.13 | fbp [TCELL_0264] or fba [TCELL_1407] | -
D-glyceraldehyde-3-phosphate aldose-ketose-isomerase | glycerone phosphate ⇌ D-glyceraldehyde 3-phosphate | intracellular | 5.3.1.1 | tpiA [TCELL_0263] | -
D-glyceraldehyde-3-phosphate:NAD+ oxidoreductase (phosphorylating) | H(+) + NADH(2-) + 3-phosphonato-D-glyceroyl phosphate(4-) ⇌ D-glyceraldehyde 3-phosphate + NAD(+) + phosphate | intracellular | 1.2.1.12, 1.2.1.13, 1.2.1.59 | TCELL_RS07045 [TCELL_1375] | -
D-glyceraldehyde-3-phosphate:NADP+ oxidoreductase (phosphorylating) | H(+) + 3-phosphonato-D-glyceroyl phosphate(4-) + NADPH ⇌ NADP(+) + D-glyceraldehyde 3-phosphate + phosphate | intracellular | 1.2.1.13, 1.2.1.59 | TCELL_RS07045 [TCELL_1375] | -
Sedoheptulose 1,7-bisphosphate D-glyceraldehyde-3-phosphate-lyase | D-erythrose 4-phosphate(2-) + glycerone phosphate ⇌ sedoheptulose 1,7-bisphosphate(4-) | intracellular | 4.1.2.-, 4.1.2.13 | fbp [TCELL_0264] or fba [TCELL_1407] | -
D-Fructose-1,6-bisphosphate 1-phosphohydrolase | H2O + D-fructofuranose 1,6-bisphosphate(4-) ⇌ beta-D-fructofuranose 6-phosphate(2-) + phosphate | intracellular | 3.1.3.11 | fbp [TCELL_0264] | -
ATP:3-phospho-D-glycerate 1-phosphotransferase | 3-phosphonato-D-glyceroyl phosphate(4-) + ADP ⇌ 3-phospho-D-glycerate + ATP | intracellular | 2.7.2.3 | TCELL_RS07040 [TCELL_1374] | -
3-phospho-D-glycerate carboxy-lyase (dimerizing; D-ribulose-1,5-bisphosphate-forming) | 2 H(+) + 2 3-phospho-D-glycerate ⇌ D-ribulose 1,5-bisphosphate(4-) + CO(2) + H2O | intracellular | 4.1.1.39 | rbcL [TCELL_0363] | -
ATP:oxaloacetate carboxy-lyase (transphosphorylating;phosphoenolpyruvate-forming) | CO(2) + ADP + phosphoenolpyruvate ⇌ ATP + oxaloacetate | intracellular | 4.1.1.49 | TCELL_RS05550 [TCELL_1080] | -
L-Aspartate:2-oxoglutarate aminotransferase | oxaloacetate + L-glutamate ⇌ 2-oxoglutarate + L-aspartate(1-) | intracellular | 2.6.1.1 | TCELL_RS05535 [TCELL_1077] | -
L-Alanine:2-oxoglutarate aminotransferase | pyruvate + L-glutamate ⇌ 2-oxoglutarate + L-alanine zwitterion | intracellular | 2.6.1.2 | TCELL_RS05535 [TCELL_1077] | -
phosphate:oxaloacetate carboxy-lyase (adding phosphate;phosphoenolpyruvate-forming) | H(+) + oxaloacetate + phosphate ⇌ CO(2) + H2O + phosphoenolpyruvate | intracellular | 4.1.1.31 | TCELL_RS05550 [TCELL_1080] | -
D-ribose-5-phosphate aldose-ketose-isomerase | D-ribulose 5-phosphate(2-) ⇌ D-ribose 5-phosphate | intracellular | 5.3.1.20, 5.3.1.6 | rpiA [TCELL_0092] or TCELL_RS00605 [TCELL_0113] | -

Subsystem: Carbon fixation in photosynthetic organisms